One subsystem of SRR9274708.asm1 (Gibbons-Lab/2021_microbiome_course_data), a genome-scale metabolic model of an organism or community that the file does not name: 4 reactions and 9 genes.
The model file names no subsystems; reactions are grouped by the subsystem or pathway that their identifiers have in BiGG, VMH, KEGG or MetaCyc, so a group may be only a fragment of its pathway.

reaction | equation | compartment | EC | gene rule | PMID
GABA transport via ABC system  periplasm | 4-Aminobutanoate [periplasm] + ATP [cytosol] + H2O [cytosol] -> 4-Aminobutanoate [cytosol] + ADP [cytosol] + H+ [cytosol] + Phosphate [cytosol] | several | - | k141_33_145 | -
Beta alanyl L alanine transport via ABC system  periplasm | ATP [cytosol] + Beta Alaninamide [periplasm] + H2O [cytosol] -> ADP [cytosol] + Beta Alaninamide [cytosol] + H+ [cytosol] + Phosphate [cytosol] | several | - | (k141_4_107 and k141_4_58 and k141_58_18) or (k141_4_107 and k141_4_58 and k141_58_14 and k141_58_18) | -
Phenylacetaldehyde transport via ABC system  periplasm | ATP [cytosol] + H2O [cytosol] + Phenylacetaldehyde [periplasm] -> ADP [cytosol] + H+ [cytosol] + Phenylacetaldehyde [cytosol] + Phosphate [cytosol] | several | - | k141_56_41 | -
Urea transport via ABC system (periplasm) | ATP [cytosol] + H2O [cytosol] + Urea [periplasm] -> ADP [cytosol] + H+ [cytosol] + Phosphate [cytosol] + Urea [cytosol] | several | - | k141_5_64 and k141_5_65 and k141_5_67 | -

Genes: k141_33_145, k141_4_107, k141_4_58, k141_58_18, k141_58_14, k141_56_41, k141_5_64, k141_5_65, k141_5_67

Subsystem: Transport, ABC system